One subsystem of metaCyc (sthiele/pyasp), a genome-scale metabolic model of an organism or community that the file does not name: 8 reactions.
The model file names no subsystems; reactions are grouped by the subsystem or pathway that their identifiers have in BiGG, VMH, KEGG or MetaCyc, so a group may be only a fragment of its pathway.

- presqualene diphosphate: C30H49O7P2 <-> dehydrosqualene: C30H48 + diphosphate: HO7P2 in the CCO-CYTOSOL. 4,4'-diapophytoene synthase, no gene assigned.
- H+: H + dehydrosqualene: C30H48 + FAD: C27H30N9O15P2 <-> 4,4'-diapophytofluene: C30H46 + FADH2: C27H33N9O15P2 in the CCO-CYTOSOL. 15-cis-4,4'-diapophytoene:FAD oxidoreductase, no gene assigned.
- H+: H + 4,4'-diapophytofluene: C30H46 + FAD: C27H30N9O15P2 <-> 4,4'-diapo-zeta-carotene: C30H44 + FADH2: C27H33N9O15P2 in the CCO-CYTOSOL. 15-cis-4,4'-diapophytoene:FAD oxidoreductase, no gene assigned.
- H+: H + 4,4'-diapo-zeta-carotene: C30H44 + FAD: C27H30N9O15P2 <-> 4,4'-diaponeurosporene: C30H42 + FADH2: C27H33N9O15P2 in the CCO-CYTOSOL. 15-cis-4,4'-diapophytoene:FAD oxidoreductase, no gene assigned.
- 4,4'-diaponeurosporene: C30H42 <-> 4,4'-diaponeurosporenal: C30H40O in the CCO-CYTOSOL. diaponeurosporene oxygenase, no gene assigned.
- 4,4'-diaponeurosporenal: C30H40O <-> 4,4'-diaponeurosporenoate: C30H39O2 in the CCO-CYTOSOL. 4,4'-diaponeurosporenal dehydrogenase, no gene assigned.
- 4,4'-diaponeurosporenoate: C30H39O2 + an NDP-glucose: C11H21O15R1P2 <-> glucosyl-4,4'-diaponeurosporenoate: C36H50O7 + a nucleoside diphosphate: C5H8O10RP2 in the CCO-CYTOSOL. RXN-9308, no gene assigned.
- glucosyl-4,4'-diaponeurosporenoate: C36H50O7 + 12-methyltetradecanoate: C15H29O2 <-> staphyloxanthin: C51H78O8 in the CCO-CYTOSOL. rxn11685, no gene assigned.

Subsystem: staphyloxanthin biosynthesis